Fructose and mannose metabolism in Clostridium beijerinckii NCIMB 14988
Subsystem of EMBL GEMs Clostridium beijerinckii NCIMB 14988, a genome-scale metabolic model of Clostridium beijerinckii NCIMB 14988. It holds 4 reactions and 8 genes.
The model file names no subsystems; reactions are grouped by the subsystem or pathway that their identifiers have in BiGG, VMH, KEGG or MetaCyc, so a group may be only a fragment of its pathway.

1. D Fructose 1 phosphate D glyceraldehyde 3 phosphate lyase, EC 4.1.2.13
   D-Fructose 1-phosphate <=> Dihydroxyacetone phosphate + D-Glyceraldehyde  (cytosol)
   Genes: fba or WP_041895450.1 or WP_041896758.1

2. Mannose 1 phosphate guanylyltransferase, EC 2.7.7.13
   GTP + H+ + D-Mannose 1-phosphate => GDP-D-mannose + Diphosphate  (cytosol)
   Genes: KDJ94_RS24530 or WP_041899818.1

3. L-rhamnose transport via proton symport
   H+ [extracellular space] + L-Rhamnose [extracellular space] => H+ [cytosol] + L-Rhamnose [cytosol]

4. D sorbitol dehydrogenase  D fructose producing, EC 1.1.1.15
   NAD+ + D-Sorbitol => D-Fructose + H+ + NADH  (cytosol)
   Genes: WP_041893527.1 or WP_041895464.1 or WP_081098913.1